Reactions with no subsystem in Homo sapiens (part 34 of 100)
Subsystem of ecHuman-GEM-integrated (HanhanXioyoge/ECOMAP), a genome-scale metabolic model of Homo sapiens. It holds 24260 reactions and 1890 genes.

- S-[2-carboxy-1-(1H-imidazol-4-yl)ethyl]glutathione -> GSH + urocanate in the cytosol. (reversible) (EC 2.5.1.-), encoded by DHDDS.
- GSH + urocanate -> S-[2-carboxy-1-(1H-imidazol-4-yl)ethyl]glutathione in the cytosol. MAR05337_EXP_4 (EC 2.5.1.-), encoded by UBIAD1.
- S-[2-carboxy-1-(1H-imidazol-4-yl)ethyl]glutathione -> GSH + urocanate in the cytosol. (reversible) (EC 2.5.1.-), encoded by UBIAD1.
- GSH + urocanate -> S-[2-carboxy-1-(1H-imidazol-4-yl)ethyl]glutathione in the cytosol. MAR05337_EXP_5 (EC 2.5.1.-), encoded by TYW2.
- S-[2-carboxy-1-(1H-imidazol-4-yl)ethyl]glutathione -> GSH + urocanate in the cytosol. (reversible) (EC 2.5.1.-), encoded by TYW2.
- GSH + L-dopaquinone -> 5-S-glutathionyl-L-dopa in the cytosol. (reversible) (EC 2.5.1.18), encoded by MGST1.
- 5-S-glutathionyl-L-dopa -> GSH + L-dopaquinone in the cytosol. MAR06883_EXP_1 (EC 2.5.1.18), encoded by MGST1.
- GSH + L-dopaquinone -> 5-S-glutathionyl-L-dopa in the cytosol. (reversible) (EC 2.5.1.18), encoded by MGST3.
- 5-S-glutathionyl-L-dopa -> GSH + L-dopaquinone in the cytosol. MAR06883_EXP_10 (EC 2.5.1.18), encoded by MGST3.
- GSH + L-dopaquinone -> 5-S-glutathionyl-L-dopa in the cytosol. (reversible) (EC 2.5.1.18), encoded by GSTO1.
- 5-S-glutathionyl-L-dopa -> GSH + L-dopaquinone in the cytosol. MAR06883_EXP_11 (EC 2.5.1.18), encoded by GSTO1.
- GSH + L-dopaquinone -> 5-S-glutathionyl-L-dopa in the cytosol. (reversible) (EC 2.5.1.18), encoded by HPGDS.
- 5-S-glutathionyl-L-dopa -> GSH + L-dopaquinone in the cytosol. MAR06883_EXP_12 (EC 2.5.1.18), encoded by HPGDS.
- GSH + L-dopaquinone -> 5-S-glutathionyl-L-dopa in the cytosol. (reversible) (EC 2.5.1.18), encoded by GSTM4.
- 5-S-glutathionyl-L-dopa -> GSH + L-dopaquinone in the cytosol. MAR06883_EXP_13 (EC 2.5.1.18), encoded by GSTM4.
- GSH + L-dopaquinone -> 5-S-glutathionyl-L-dopa in the cytosol. (reversible) (EC 2.5.1.18), encoded by GSTA4.
- 5-S-glutathionyl-L-dopa -> GSH + L-dopaquinone in the cytosol. MAR06883_EXP_14 (EC 2.5.1.18), encoded by GSTA4.
- GSH + L-dopaquinone -> 5-S-glutathionyl-L-dopa in the cytosol. (reversible) (EC 2.5.1.18), encoded by GSTA3.
- 5-S-glutathionyl-L-dopa -> GSH + L-dopaquinone in the cytosol. MAR06883_EXP_15 (EC 2.5.1.18), encoded by GSTA3.
- GSH + L-dopaquinone -> 5-S-glutathionyl-L-dopa in the cytosol. (reversible) (EC 2.5.1.18), encoded by GSTA5.
- 5-S-glutathionyl-L-dopa -> GSH + L-dopaquinone in the cytosol. MAR06883_EXP_16 (EC 2.5.1.18), encoded by GSTA5.
- GSH + L-dopaquinone -> 5-S-glutathionyl-L-dopa in the cytosol. (reversible) (EC 2.5.1.18), encoded by GSTK1.
- 5-S-glutathionyl-L-dopa -> GSH + L-dopaquinone in the cytosol. MAR06883_EXP_17 (EC 2.5.1.18), encoded by GSTK1.
- GSH + L-dopaquinone -> 5-S-glutathionyl-L-dopa in the cytosol. (reversible) (EC 2.5.1.18), encoded by GSTM2.
- 5-S-glutathionyl-L-dopa -> GSH + L-dopaquinone in the cytosol. MAR06883_EXP_18 (EC 2.5.1.18), encoded by GSTM2.
- GSH + L-dopaquinone -> 5-S-glutathionyl-L-dopa in the cytosol. (reversible) (EC 2.5.1.18), encoded by GSTA1.
- 5-S-glutathionyl-L-dopa -> GSH + L-dopaquinone in the cytosol. MAR06883_EXP_19 (EC 2.5.1.18), encoded by GSTA1.
- GSH + L-dopaquinone -> 5-S-glutathionyl-L-dopa in the cytosol. (reversible) (EC 2.5.1.18), encoded by GSTO2.
- 5-S-glutathionyl-L-dopa -> GSH + L-dopaquinone in the cytosol. MAR06883_EXP_2 (EC 2.5.1.18), encoded by GSTO2.
- GSH + L-dopaquinone -> 5-S-glutathionyl-L-dopa in the cytosol. (reversible) (EC 2.5.1.18), encoded by GSTA2.
- 5-S-glutathionyl-L-dopa -> GSH + L-dopaquinone in the cytosol. MAR06883_EXP_20 (EC 2.5.1.18), encoded by GSTA2.
- GSH + L-dopaquinone -> 5-S-glutathionyl-L-dopa in the cytosol. (reversible) (EC 2.5.1.18), encoded by GSTP1.
- 5-S-glutathionyl-L-dopa -> GSH + L-dopaquinone in the cytosol. MAR06883_EXP_3 (EC 2.5.1.18), encoded by GSTP1.
- GSH + L-dopaquinone -> 5-S-glutathionyl-L-dopa in the cytosol. (reversible) (EC 2.5.1.18), encoded by MGST2.
- 5-S-glutathionyl-L-dopa -> GSH + L-dopaquinone in the cytosol. MAR06883_EXP_4 (EC 2.5.1.18), encoded by MGST2.
- GSH + L-dopaquinone -> 5-S-glutathionyl-L-dopa in the cytosol. (reversible) (EC 2.5.1.18), encoded by GSTZ1.
- 5-S-glutathionyl-L-dopa -> GSH + L-dopaquinone in the cytosol. MAR06883_EXP_5 (EC 2.5.1.18), encoded by GSTZ1.
- GSH + L-dopaquinone -> 5-S-glutathionyl-L-dopa in the cytosol. (reversible) (EC 2.5.1.18), encoded by GSTT2B.
- 5-S-glutathionyl-L-dopa -> GSH + L-dopaquinone in the cytosol. MAR06883_EXP_6 (EC 2.5.1.18), encoded by GSTT2B.
- GSH + L-dopaquinone -> 5-S-glutathionyl-L-dopa in the cytosol. (reversible) (EC 2.5.1.18), encoded by GSTM1.
- 5-S-glutathionyl-L-dopa -> GSH + L-dopaquinone in the cytosol. MAR06883_EXP_7 (EC 2.5.1.18), encoded by GSTM1.
- GSH + L-dopaquinone -> 5-S-glutathionyl-L-dopa in the cytosol. (reversible) (EC 2.5.1.18), encoded by GSTM5.
- 5-S-glutathionyl-L-dopa -> GSH + L-dopaquinone in the cytosol. MAR06883_EXP_8 (EC 2.5.1.18), encoded by GSTM5.
- GSH + L-dopaquinone -> 5-S-glutathionyl-L-dopa in the cytosol. (reversible) (EC 2.5.1.18), encoded by GSTM3.
- 5-S-glutathionyl-L-dopa -> GSH + L-dopaquinone in the cytosol. MAR06883_EXP_9 (EC 2.5.1.18), encoded by GSTM3.
- benzo[a]pyrene-4,5-oxide + GSH + H+ -> 4,5-dihydro-4-hydroxy-5-S-glutathionyl-benzo[a]pyrene in the cytosol. 4,5-dihydro-4-hydroxy-5-S-glutathionyl-benzo[a]pyrene glutathione-lyase (epoxide-forming) (reversible) (EC 2.5.1.18), encoded by MGST1.
- 4,5-dihydro-4-hydroxy-5-S-glutathionyl-benzo[a]pyrene -> benzo[a]pyrene-4,5-oxide + GSH + H+ in the cytosol. 4,5-dihydro-4-hydroxy-5-S-glutathionyl-benzo[a]pyrene glutathione-lyase (epoxide-forming) (EC 2.5.1.18), encoded by MGST1.
- benzo[a]pyrene-4,5-oxide + GSH + H+ -> 4,5-dihydro-4-hydroxy-5-S-glutathionyl-benzo[a]pyrene in the cytosol. 4,5-dihydro-4-hydroxy-5-S-glutathionyl-benzo[a]pyrene glutathione-lyase (epoxide-forming) (reversible) (EC 2.5.1.18), encoded by GSTM4.
- 4,5-dihydro-4-hydroxy-5-S-glutathionyl-benzo[a]pyrene -> benzo[a]pyrene-4,5-oxide + GSH + H+ in the cytosol. 4,5-dihydro-4-hydroxy-5-S-glutathionyl-benzo[a]pyrene glutathione-lyase (epoxide-forming) (EC 2.5.1.18), encoded by GSTM4.
- benzo[a]pyrene-4,5-oxide + GSH + H+ -> 4,5-dihydro-4-hydroxy-5-S-glutathionyl-benzo[a]pyrene in the cytosol. 4,5-dihydro-4-hydroxy-5-S-glutathionyl-benzo[a]pyrene glutathione-lyase (epoxide-forming) (reversible) (EC 2.5.1.18), encoded by GSTA4.
- 4,5-dihydro-4-hydroxy-5-S-glutathionyl-benzo[a]pyrene -> benzo[a]pyrene-4,5-oxide + GSH + H+ in the cytosol. 4,5-dihydro-4-hydroxy-5-S-glutathionyl-benzo[a]pyrene glutathione-lyase (epoxide-forming) (EC 2.5.1.18), encoded by GSTA4.
- benzo[a]pyrene-4,5-oxide + GSH + H+ -> 4,5-dihydro-4-hydroxy-5-S-glutathionyl-benzo[a]pyrene in the cytosol. 4,5-dihydro-4-hydroxy-5-S-glutathionyl-benzo[a]pyrene glutathione-lyase (epoxide-forming) (reversible) (EC 2.5.1.18), encoded by GSTA3.
- 4,5-dihydro-4-hydroxy-5-S-glutathionyl-benzo[a]pyrene -> benzo[a]pyrene-4,5-oxide + GSH + H+ in the cytosol. 4,5-dihydro-4-hydroxy-5-S-glutathionyl-benzo[a]pyrene glutathione-lyase (epoxide-forming) (EC 2.5.1.18), encoded by GSTA3.
- benzo[a]pyrene-4,5-oxide + GSH + H+ -> 4,5-dihydro-4-hydroxy-5-S-glutathionyl-benzo[a]pyrene in the cytosol. 4,5-dihydro-4-hydroxy-5-S-glutathionyl-benzo[a]pyrene glutathione-lyase (epoxide-forming) (reversible) (EC 2.5.1.18), encoded by GSTA5.
- 4,5-dihydro-4-hydroxy-5-S-glutathionyl-benzo[a]pyrene -> benzo[a]pyrene-4,5-oxide + GSH + H+ in the cytosol. 4,5-dihydro-4-hydroxy-5-S-glutathionyl-benzo[a]pyrene glutathione-lyase (epoxide-forming) (EC 2.5.1.18), encoded by GSTA5.
- benzo[a]pyrene-4,5-oxide + GSH + H+ -> 4,5-dihydro-4-hydroxy-5-S-glutathionyl-benzo[a]pyrene in the cytosol. 4,5-dihydro-4-hydroxy-5-S-glutathionyl-benzo[a]pyrene glutathione-lyase (epoxide-forming) (reversible) (EC 2.5.1.18), encoded by GSTK1.
- 4,5-dihydro-4-hydroxy-5-S-glutathionyl-benzo[a]pyrene -> benzo[a]pyrene-4,5-oxide + GSH + H+ in the cytosol. 4,5-dihydro-4-hydroxy-5-S-glutathionyl-benzo[a]pyrene glutathione-lyase (epoxide-forming) (EC 2.5.1.18), encoded by GSTK1.
- benzo[a]pyrene-4,5-oxide + GSH + H+ -> 4,5-dihydro-4-hydroxy-5-S-glutathionyl-benzo[a]pyrene in the cytosol. 4,5-dihydro-4-hydroxy-5-S-glutathionyl-benzo[a]pyrene glutathione-lyase (epoxide-forming) (reversible) (EC 2.5.1.18), encoded by GSTM2.
- 4,5-dihydro-4-hydroxy-5-S-glutathionyl-benzo[a]pyrene -> benzo[a]pyrene-4,5-oxide + GSH + H+ in the cytosol. 4,5-dihydro-4-hydroxy-5-S-glutathionyl-benzo[a]pyrene glutathione-lyase (epoxide-forming) (EC 2.5.1.18), encoded by GSTM2.
- benzo[a]pyrene-4,5-oxide + GSH + H+ -> 4,5-dihydro-4-hydroxy-5-S-glutathionyl-benzo[a]pyrene in the cytosol. 4,5-dihydro-4-hydroxy-5-S-glutathionyl-benzo[a]pyrene glutathione-lyase (epoxide-forming) (reversible) (EC 2.5.1.18), encoded by GSTA1.
- 4,5-dihydro-4-hydroxy-5-S-glutathionyl-benzo[a]pyrene -> benzo[a]pyrene-4,5-oxide + GSH + H+ in the cytosol. 4,5-dihydro-4-hydroxy-5-S-glutathionyl-benzo[a]pyrene glutathione-lyase (epoxide-forming) (EC 2.5.1.18), encoded by GSTA1.
- benzo[a]pyrene-4,5-oxide + GSH + H+ -> 4,5-dihydro-4-hydroxy-5-S-glutathionyl-benzo[a]pyrene in the cytosol. 4,5-dihydro-4-hydroxy-5-S-glutathionyl-benzo[a]pyrene glutathione-lyase (epoxide-forming) (reversible) (EC 2.5.1.18), encoded by GSTA2.
- 4,5-dihydro-4-hydroxy-5-S-glutathionyl-benzo[a]pyrene -> benzo[a]pyrene-4,5-oxide + GSH + H+ in the cytosol. 4,5-dihydro-4-hydroxy-5-S-glutathionyl-benzo[a]pyrene glutathione-lyase (epoxide-forming) (EC 2.5.1.18), encoded by GSTA2.
- benzo[a]pyrene-4,5-oxide + GSH + H+ -> 4,5-dihydro-4-hydroxy-5-S-glutathionyl-benzo[a]pyrene in the cytosol. 4,5-dihydro-4-hydroxy-5-S-glutathionyl-benzo[a]pyrene glutathione-lyase (epoxide-forming) (reversible) (EC 2.5.1.18), encoded by GSTO2.
- 4,5-dihydro-4-hydroxy-5-S-glutathionyl-benzo[a]pyrene -> benzo[a]pyrene-4,5-oxide + GSH + H+ in the cytosol. 4,5-dihydro-4-hydroxy-5-S-glutathionyl-benzo[a]pyrene glutathione-lyase (epoxide-forming) (EC 2.5.1.18), encoded by GSTO2.
- benzo[a]pyrene-4,5-oxide + GSH + H+ -> 4,5-dihydro-4-hydroxy-5-S-glutathionyl-benzo[a]pyrene in the cytosol. 4,5-dihydro-4-hydroxy-5-S-glutathionyl-benzo[a]pyrene glutathione-lyase (epoxide-forming) (reversible) (EC 2.5.1.18), encoded by GSTP1.
- 4,5-dihydro-4-hydroxy-5-S-glutathionyl-benzo[a]pyrene -> benzo[a]pyrene-4,5-oxide + GSH + H+ in the cytosol. 4,5-dihydro-4-hydroxy-5-S-glutathionyl-benzo[a]pyrene glutathione-lyase (epoxide-forming) (EC 2.5.1.18), encoded by GSTP1.
- benzo[a]pyrene-4,5-oxide + GSH + H+ -> 4,5-dihydro-4-hydroxy-5-S-glutathionyl-benzo[a]pyrene in the cytosol. 4,5-dihydro-4-hydroxy-5-S-glutathionyl-benzo[a]pyrene glutathione-lyase (epoxide-forming) (reversible) (EC 2.5.1.18), encoded by MGST2.
- 4,5-dihydro-4-hydroxy-5-S-glutathionyl-benzo[a]pyrene -> benzo[a]pyrene-4,5-oxide + GSH + H+ in the cytosol. 4,5-dihydro-4-hydroxy-5-S-glutathionyl-benzo[a]pyrene glutathione-lyase (epoxide-forming) (EC 2.5.1.18), encoded by MGST2.
- benzo[a]pyrene-4,5-oxide + GSH + H+ -> 4,5-dihydro-4-hydroxy-5-S-glutathionyl-benzo[a]pyrene in the cytosol. 4,5-dihydro-4-hydroxy-5-S-glutathionyl-benzo[a]pyrene glutathione-lyase (epoxide-forming) (reversible) (EC 2.5.1.18), encoded by GSTM1.
- 4,5-dihydro-4-hydroxy-5-S-glutathionyl-benzo[a]pyrene -> benzo[a]pyrene-4,5-oxide + GSH + H+ in the cytosol. 4,5-dihydro-4-hydroxy-5-S-glutathionyl-benzo[a]pyrene glutathione-lyase (epoxide-forming) (EC 2.5.1.18), encoded by GSTM1.
- benzo[a]pyrene-4,5-oxide + GSH + H+ -> 4,5-dihydro-4-hydroxy-5-S-glutathionyl-benzo[a]pyrene in the cytosol. 4,5-dihydro-4-hydroxy-5-S-glutathionyl-benzo[a]pyrene glutathione-lyase (epoxide-forming) (reversible) (EC 2.5.1.18), encoded by GSTM5.
- 4,5-dihydro-4-hydroxy-5-S-glutathionyl-benzo[a]pyrene -> benzo[a]pyrene-4,5-oxide + GSH + H+ in the cytosol. 4,5-dihydro-4-hydroxy-5-S-glutathionyl-benzo[a]pyrene glutathione-lyase (epoxide-forming) (EC 2.5.1.18), encoded by GSTM5.
- benzo[a]pyrene-4,5-oxide + GSH + H+ -> 4,5-dihydro-4-hydroxy-5-S-glutathionyl-benzo[a]pyrene in the cytosol. 4,5-dihydro-4-hydroxy-5-S-glutathionyl-benzo[a]pyrene glutathione-lyase (epoxide-forming) (reversible) (EC 2.5.1.18), encoded by GSTM3.
- 4,5-dihydro-4-hydroxy-5-S-glutathionyl-benzo[a]pyrene -> benzo[a]pyrene-4,5-oxide + GSH + H+ in the cytosol. 4,5-dihydro-4-hydroxy-5-S-glutathionyl-benzo[a]pyrene glutathione-lyase (epoxide-forming) (EC 2.5.1.18), encoded by GSTM3.
- benzo[a]pyrene-4,5-oxide + GSH + H+ -> 4,5-dihydro-4-hydroxy-5-S-glutathionyl-benzo[a]pyrene in the cytosol. 4,5-dihydro-4-hydroxy-5-S-glutathionyl-benzo[a]pyrene glutathione-lyase (epoxide-forming) (reversible) (EC 2.5.1.18), encoded by MGST3.
- 4,5-dihydro-4-hydroxy-5-S-glutathionyl-benzo[a]pyrene -> benzo[a]pyrene-4,5-oxide + GSH + H+ in the cytosol. 4,5-dihydro-4-hydroxy-5-S-glutathionyl-benzo[a]pyrene glutathione-lyase (epoxide-forming) (EC 2.5.1.18), encoded by MGST3.
- benzo[a]pyrene-4,5-oxide + GSH + H+ -> 4,5-dihydro-4-hydroxy-5-S-glutathionyl-benzo[a]pyrene in the cytosol. 4,5-dihydro-4-hydroxy-5-S-glutathionyl-benzo[a]pyrene glutathione-lyase (epoxide-forming) (reversible) (EC 2.5.1.18), encoded by GSTO1.
- 4,5-dihydro-4-hydroxy-5-S-glutathionyl-benzo[a]pyrene -> benzo[a]pyrene-4,5-oxide + GSH + H+ in the cytosol. 4,5-dihydro-4-hydroxy-5-S-glutathionyl-benzo[a]pyrene glutathione-lyase (epoxide-forming) (EC 2.5.1.18), encoded by GSTO1.
- benzo[a]pyrene-7,8-diol + GSH + H+ -> 7,8-dihydro-7-hydroxy-8-S-glutathionyl-benzo[a]pyrene + H2O in the cytosol. 7,8-dihydro-7-hydroxy-8-S-glutathionyl-benzo[a]pyrene hydrolase (EC 2.5.1.18), encoded by MGST1.
- benzo[a]pyrene-7,8-diol + GSH + H+ -> 7,8-dihydro-7-hydroxy-8-S-glutathionyl-benzo[a]pyrene + H2O in the cytosol. 7,8-dihydro-7-hydroxy-8-S-glutathionyl-benzo[a]pyrene hydrolase (EC 2.5.1.18), encoded by GSTM4.
- benzo[a]pyrene-7,8-diol + GSH + H+ -> 7,8-dihydro-7-hydroxy-8-S-glutathionyl-benzo[a]pyrene + H2O in the cytosol. 7,8-dihydro-7-hydroxy-8-S-glutathionyl-benzo[a]pyrene hydrolase (EC 2.5.1.18), encoded by GSTA4.
- benzo[a]pyrene-7,8-diol + GSH + H+ -> 7,8-dihydro-7-hydroxy-8-S-glutathionyl-benzo[a]pyrene + H2O in the cytosol. 7,8-dihydro-7-hydroxy-8-S-glutathionyl-benzo[a]pyrene hydrolase (EC 2.5.1.18), encoded by GSTA3.
- benzo[a]pyrene-7,8-diol + GSH + H+ -> 7,8-dihydro-7-hydroxy-8-S-glutathionyl-benzo[a]pyrene + H2O in the cytosol. 7,8-dihydro-7-hydroxy-8-S-glutathionyl-benzo[a]pyrene hydrolase (EC 2.5.1.18), encoded by GSTA5.
- benzo[a]pyrene-7,8-diol + GSH + H+ -> 7,8-dihydro-7-hydroxy-8-S-glutathionyl-benzo[a]pyrene + H2O in the cytosol. 7,8-dihydro-7-hydroxy-8-S-glutathionyl-benzo[a]pyrene hydrolase (EC 2.5.1.18), encoded by GSTK1.
- benzo[a]pyrene-7,8-diol + GSH + H+ -> 7,8-dihydro-7-hydroxy-8-S-glutathionyl-benzo[a]pyrene + H2O in the cytosol. 7,8-dihydro-7-hydroxy-8-S-glutathionyl-benzo[a]pyrene hydrolase (EC 2.5.1.18), encoded by GSTM2.
- benzo[a]pyrene-7,8-diol + GSH + H+ -> 7,8-dihydro-7-hydroxy-8-S-glutathionyl-benzo[a]pyrene + H2O in the cytosol. 7,8-dihydro-7-hydroxy-8-S-glutathionyl-benzo[a]pyrene hydrolase (EC 2.5.1.18), encoded by GSTA1.
- benzo[a]pyrene-7,8-diol + GSH + H+ -> 7,8-dihydro-7-hydroxy-8-S-glutathionyl-benzo[a]pyrene + H2O in the cytosol. 7,8-dihydro-7-hydroxy-8-S-glutathionyl-benzo[a]pyrene hydrolase (EC 2.5.1.18), encoded by GSTA2.
- benzo[a]pyrene-7,8-diol + GSH + H+ -> 7,8-dihydro-7-hydroxy-8-S-glutathionyl-benzo[a]pyrene + H2O in the cytosol. 7,8-dihydro-7-hydroxy-8-S-glutathionyl-benzo[a]pyrene hydrolase (EC 2.5.1.18), encoded by GSTO2.
- benzo[a]pyrene-7,8-diol + GSH + H+ -> 7,8-dihydro-7-hydroxy-8-S-glutathionyl-benzo[a]pyrene + H2O in the cytosol. 7,8-dihydro-7-hydroxy-8-S-glutathionyl-benzo[a]pyrene hydrolase (EC 2.5.1.18), encoded by GSTP1.
- benzo[a]pyrene-7,8-diol + GSH + H+ -> 7,8-dihydro-7-hydroxy-8-S-glutathionyl-benzo[a]pyrene + H2O in the cytosol. 7,8-dihydro-7-hydroxy-8-S-glutathionyl-benzo[a]pyrene hydrolase (EC 2.5.1.18), encoded by MGST2.
- benzo[a]pyrene-7,8-diol + GSH + H+ -> 7,8-dihydro-7-hydroxy-8-S-glutathionyl-benzo[a]pyrene + H2O in the cytosol. 7,8-dihydro-7-hydroxy-8-S-glutathionyl-benzo[a]pyrene hydrolase (EC 2.5.1.18), encoded by GSTM1.
- benzo[a]pyrene-7,8-diol + GSH + H+ -> 7,8-dihydro-7-hydroxy-8-S-glutathionyl-benzo[a]pyrene + H2O in the cytosol. 7,8-dihydro-7-hydroxy-8-S-glutathionyl-benzo[a]pyrene hydrolase (EC 2.5.1.18), encoded by GSTM5.
- benzo[a]pyrene-7,8-diol + GSH + H+ -> 7,8-dihydro-7-hydroxy-8-S-glutathionyl-benzo[a]pyrene + H2O in the cytosol. 7,8-dihydro-7-hydroxy-8-S-glutathionyl-benzo[a]pyrene hydrolase (EC 2.5.1.18), encoded by GSTM3.
- benzo[a]pyrene-7,8-diol + GSH + H+ -> 7,8-dihydro-7-hydroxy-8-S-glutathionyl-benzo[a]pyrene + H2O in the cytosol. 7,8-dihydro-7-hydroxy-8-S-glutathionyl-benzo[a]pyrene hydrolase (EC 2.5.1.18), encoded by MGST3.
- benzo[a]pyrene-7,8-diol + GSH + H+ -> 7,8-dihydro-7-hydroxy-8-S-glutathionyl-benzo[a]pyrene + H2O in the cytosol. 7,8-dihydro-7-hydroxy-8-S-glutathionyl-benzo[a]pyrene hydrolase (EC 2.5.1.18), encoded by GSTO1.
- (1R,2S)-naphthalene 1,2-oxide + GSH -> (1R)-hydroxy-(2R)-glutathionyl-1,2-dihydronaphthalene + H+ in the cytosol. (1R)-hydroxy-(2R)-glutathionyl-1,2-dihydronaphthalene glutathione-lyase (epoxide-forming) (EC 2.5.1.18), encoded by MGST1.
- (1R,2S)-naphthalene 1,2-oxide + GSH -> (1R)-hydroxy-(2R)-glutathionyl-1,2-dihydronaphthalene + H+ in the cytosol. (1R)-hydroxy-(2R)-glutathionyl-1,2-dihydronaphthalene glutathione-lyase (epoxide-forming) (EC 2.5.1.18), encoded by GSTM4.
- (1R,2S)-naphthalene 1,2-oxide + GSH -> (1R)-hydroxy-(2R)-glutathionyl-1,2-dihydronaphthalene + H+ in the cytosol. (1R)-hydroxy-(2R)-glutathionyl-1,2-dihydronaphthalene glutathione-lyase (epoxide-forming) (EC 2.5.1.18), encoded by GSTA4.
- (1R,2S)-naphthalene 1,2-oxide + GSH -> (1R)-hydroxy-(2R)-glutathionyl-1,2-dihydronaphthalene + H+ in the cytosol. (1R)-hydroxy-(2R)-glutathionyl-1,2-dihydronaphthalene glutathione-lyase (epoxide-forming) (EC 2.5.1.18), encoded by GSTA3.
- (1R,2S)-naphthalene 1,2-oxide + GSH -> (1R)-hydroxy-(2R)-glutathionyl-1,2-dihydronaphthalene + H+ in the cytosol. (1R)-hydroxy-(2R)-glutathionyl-1,2-dihydronaphthalene glutathione-lyase (epoxide-forming) (EC 2.5.1.18), encoded by GSTA5.
- (1R,2S)-naphthalene 1,2-oxide + GSH -> (1R)-hydroxy-(2R)-glutathionyl-1,2-dihydronaphthalene + H+ in the cytosol. (1R)-hydroxy-(2R)-glutathionyl-1,2-dihydronaphthalene glutathione-lyase (epoxide-forming) (EC 2.5.1.18), encoded by GSTK1.
- (1R,2S)-naphthalene 1,2-oxide + GSH -> (1R)-hydroxy-(2R)-glutathionyl-1,2-dihydronaphthalene + H+ in the cytosol. (1R)-hydroxy-(2R)-glutathionyl-1,2-dihydronaphthalene glutathione-lyase (epoxide-forming) (EC 2.5.1.18), encoded by GSTM2.
- (1R,2S)-naphthalene 1,2-oxide + GSH -> (1R)-hydroxy-(2R)-glutathionyl-1,2-dihydronaphthalene + H+ in the cytosol. (1R)-hydroxy-(2R)-glutathionyl-1,2-dihydronaphthalene glutathione-lyase (epoxide-forming) (EC 2.5.1.18), encoded by GSTA1.
- (1R,2S)-naphthalene 1,2-oxide + GSH -> (1R)-hydroxy-(2R)-glutathionyl-1,2-dihydronaphthalene + H+ in the cytosol. (1R)-hydroxy-(2R)-glutathionyl-1,2-dihydronaphthalene glutathione-lyase (epoxide-forming) (EC 2.5.1.18), encoded by GSTA2.
- (1R,2S)-naphthalene 1,2-oxide + GSH -> (1R)-hydroxy-(2R)-glutathionyl-1,2-dihydronaphthalene + H+ in the cytosol. (1R)-hydroxy-(2R)-glutathionyl-1,2-dihydronaphthalene glutathione-lyase (epoxide-forming) (EC 2.5.1.18), encoded by GSTO2.
- (1R,2S)-naphthalene 1,2-oxide + GSH -> (1R)-hydroxy-(2R)-glutathionyl-1,2-dihydronaphthalene + H+ in the cytosol. (1R)-hydroxy-(2R)-glutathionyl-1,2-dihydronaphthalene glutathione-lyase (epoxide-forming) (EC 2.5.1.18), encoded by GSTP1.
- (1R,2S)-naphthalene 1,2-oxide + GSH -> (1R)-hydroxy-(2R)-glutathionyl-1,2-dihydronaphthalene + H+ in the cytosol. (1R)-hydroxy-(2R)-glutathionyl-1,2-dihydronaphthalene glutathione-lyase (epoxide-forming) (EC 2.5.1.18), encoded by MGST2.
- (1R,2S)-naphthalene 1,2-oxide + GSH -> (1R)-hydroxy-(2R)-glutathionyl-1,2-dihydronaphthalene + H+ in the cytosol. (1R)-hydroxy-(2R)-glutathionyl-1,2-dihydronaphthalene glutathione-lyase (epoxide-forming) (EC 2.5.1.18), encoded by GSTM1.
- (1R,2S)-naphthalene 1,2-oxide + GSH -> (1R)-hydroxy-(2R)-glutathionyl-1,2-dihydronaphthalene + H+ in the cytosol. (1R)-hydroxy-(2R)-glutathionyl-1,2-dihydronaphthalene glutathione-lyase (epoxide-forming) (EC 2.5.1.18), encoded by GSTM5.
- (1R,2S)-naphthalene 1,2-oxide + GSH -> (1R)-hydroxy-(2R)-glutathionyl-1,2-dihydronaphthalene + H+ in the cytosol. (1R)-hydroxy-(2R)-glutathionyl-1,2-dihydronaphthalene glutathione-lyase (epoxide-forming) (EC 2.5.1.18), encoded by GSTM3.
- (1R,2S)-naphthalene 1,2-oxide + GSH -> (1R)-hydroxy-(2R)-glutathionyl-1,2-dihydronaphthalene + H+ in the cytosol. (1R)-hydroxy-(2R)-glutathionyl-1,2-dihydronaphthalene glutathione-lyase (epoxide-forming) (EC 2.5.1.18), encoded by MGST3.
- (1R,2S)-naphthalene 1,2-oxide + GSH -> (1R)-hydroxy-(2R)-glutathionyl-1,2-dihydronaphthalene + H+ in the cytosol. (1R)-hydroxy-(2R)-glutathionyl-1,2-dihydronaphthalene glutathione-lyase (epoxide-forming) (EC 2.5.1.18), encoded by GSTO1.
- (1S,2R)-naphthalene 1,2-oxide + GSH -> (1S)-hydroxy-(2S)-glutathionyl-1,2-dihydronaphthalene + H+ in the cytosol. (1S)-hydroxy-(2S)-glutathionyl-1,2-dihydronaphthalene glutathione-lyase (epoxide-forming) (EC 2.5.1.18), encoded by MGST1.
- (1S,2R)-naphthalene 1,2-oxide + GSH -> (1S)-hydroxy-(2S)-glutathionyl-1,2-dihydronaphthalene + H+ in the cytosol. (1S)-hydroxy-(2S)-glutathionyl-1,2-dihydronaphthalene glutathione-lyase (epoxide-forming) (EC 2.5.1.18), encoded by GSTM4.
- (1S,2R)-naphthalene 1,2-oxide + GSH -> (1S)-hydroxy-(2S)-glutathionyl-1,2-dihydronaphthalene + H+ in the cytosol. (1S)-hydroxy-(2S)-glutathionyl-1,2-dihydronaphthalene glutathione-lyase (epoxide-forming) (EC 2.5.1.18), encoded by GSTA4.
- (1S,2R)-naphthalene 1,2-oxide + GSH -> (1S)-hydroxy-(2S)-glutathionyl-1,2-dihydronaphthalene + H+ in the cytosol. (1S)-hydroxy-(2S)-glutathionyl-1,2-dihydronaphthalene glutathione-lyase (epoxide-forming) (EC 2.5.1.18), encoded by GSTA3.
- (1S,2R)-naphthalene 1,2-oxide + GSH -> (1S)-hydroxy-(2S)-glutathionyl-1,2-dihydronaphthalene + H+ in the cytosol. (1S)-hydroxy-(2S)-glutathionyl-1,2-dihydronaphthalene glutathione-lyase (epoxide-forming) (EC 2.5.1.18), encoded by GSTA5.
- (1S,2R)-naphthalene 1,2-oxide + GSH -> (1S)-hydroxy-(2S)-glutathionyl-1,2-dihydronaphthalene + H+ in the cytosol. (1S)-hydroxy-(2S)-glutathionyl-1,2-dihydronaphthalene glutathione-lyase (epoxide-forming) (EC 2.5.1.18), encoded by GSTK1.
- (1S,2R)-naphthalene 1,2-oxide + GSH -> (1S)-hydroxy-(2S)-glutathionyl-1,2-dihydronaphthalene + H+ in the cytosol. (1S)-hydroxy-(2S)-glutathionyl-1,2-dihydronaphthalene glutathione-lyase (epoxide-forming) (EC 2.5.1.18), encoded by GSTM2.
- (1S,2R)-naphthalene 1,2-oxide + GSH -> (1S)-hydroxy-(2S)-glutathionyl-1,2-dihydronaphthalene + H+ in the cytosol. (1S)-hydroxy-(2S)-glutathionyl-1,2-dihydronaphthalene glutathione-lyase (epoxide-forming) (EC 2.5.1.18), encoded by GSTA1.
- (1S,2R)-naphthalene 1,2-oxide + GSH -> (1S)-hydroxy-(2S)-glutathionyl-1,2-dihydronaphthalene + H+ in the cytosol. (1S)-hydroxy-(2S)-glutathionyl-1,2-dihydronaphthalene glutathione-lyase (epoxide-forming) (EC 2.5.1.18), encoded by GSTA2.
- (1S,2R)-naphthalene 1,2-oxide + GSH -> (1S)-hydroxy-(2S)-glutathionyl-1,2-dihydronaphthalene + H+ in the cytosol. (1S)-hydroxy-(2S)-glutathionyl-1,2-dihydronaphthalene glutathione-lyase (epoxide-forming) (EC 2.5.1.18), encoded by GSTO2.
- (1S,2R)-naphthalene 1,2-oxide + GSH -> (1S)-hydroxy-(2S)-glutathionyl-1,2-dihydronaphthalene + H+ in the cytosol. (1S)-hydroxy-(2S)-glutathionyl-1,2-dihydronaphthalene glutathione-lyase (epoxide-forming) (EC 2.5.1.18), encoded by GSTP1.
- (1S,2R)-naphthalene 1,2-oxide + GSH -> (1S)-hydroxy-(2S)-glutathionyl-1,2-dihydronaphthalene + H+ in the cytosol. (1S)-hydroxy-(2S)-glutathionyl-1,2-dihydronaphthalene glutathione-lyase (epoxide-forming) (EC 2.5.1.18), encoded by MGST2.
- (1S,2R)-naphthalene 1,2-oxide + GSH -> (1S)-hydroxy-(2S)-glutathionyl-1,2-dihydronaphthalene + H+ in the cytosol. (1S)-hydroxy-(2S)-glutathionyl-1,2-dihydronaphthalene glutathione-lyase (epoxide-forming) (EC 2.5.1.18), encoded by GSTM1.
- (1S,2R)-naphthalene 1,2-oxide + GSH -> (1S)-hydroxy-(2S)-glutathionyl-1,2-dihydronaphthalene + H+ in the cytosol. (1S)-hydroxy-(2S)-glutathionyl-1,2-dihydronaphthalene glutathione-lyase (epoxide-forming) (EC 2.5.1.18), encoded by GSTM5.
- (1S,2R)-naphthalene 1,2-oxide + GSH -> (1S)-hydroxy-(2S)-glutathionyl-1,2-dihydronaphthalene + H+ in the cytosol. (1S)-hydroxy-(2S)-glutathionyl-1,2-dihydronaphthalene glutathione-lyase (epoxide-forming) (EC 2.5.1.18), encoded by GSTM3.
- (1S,2R)-naphthalene 1,2-oxide + GSH -> (1S)-hydroxy-(2S)-glutathionyl-1,2-dihydronaphthalene + H+ in the cytosol. (1S)-hydroxy-(2S)-glutathionyl-1,2-dihydronaphthalene glutathione-lyase (epoxide-forming) (EC 2.5.1.18), encoded by MGST3.
- (R)-S-lactoylglutathione + H+ + NADH -> D-lactaldehyde + GSH + NAD+ in the cytosol. (R)-Lactaldehyde:NAD+ oxidoreductase (glutathione-formylating) (EC 1.1.1.1), encoded by ADHFE1.
- D-lactaldehyde + GSH + NAD+ -> (R)-S-lactoylglutathione + H+ + NADH in the cytosol. (R)-Lactaldehyde:NAD+ oxidoreductase (glutathione-formylating) (reversible) (EC 1.1.1.1), encoded by ADHFE1.
- (R)-S-lactoylglutathione + H+ + NADH -> D-lactaldehyde + GSH + NAD+ in the cytosol. (R)-Lactaldehyde:NAD+ oxidoreductase (glutathione-formylating) (EC 1.1.1.1), encoded by ADH6.
- D-lactaldehyde + GSH + NAD+ -> (R)-S-lactoylglutathione + H+ + NADH in the cytosol. (R)-Lactaldehyde:NAD+ oxidoreductase (glutathione-formylating) (reversible) (EC 1.1.1.1), encoded by ADH6.
- (R)-S-lactoylglutathione + H+ + NADH -> D-lactaldehyde + GSH + NAD+ in the cytosol. (R)-Lactaldehyde:NAD+ oxidoreductase (glutathione-formylating) (EC 1.1.1.1), encoded by ADH1A.
- D-lactaldehyde + GSH + NAD+ -> (R)-S-lactoylglutathione + H+ + NADH in the cytosol. (R)-Lactaldehyde:NAD+ oxidoreductase (glutathione-formylating) (reversible) (EC 1.1.1.1), encoded by ADH1A.
- (R)-S-lactoylglutathione + H+ + NADH -> D-lactaldehyde + GSH + NAD+ in the cytosol. (R)-Lactaldehyde:NAD+ oxidoreductase (glutathione-formylating) (EC 1.1.1.1), encoded by ADH7.
- D-lactaldehyde + GSH + NAD+ -> (R)-S-lactoylglutathione + H+ + NADH in the cytosol. (R)-Lactaldehyde:NAD+ oxidoreductase (glutathione-formylating) (reversible) (EC 1.1.1.1), encoded by ADH7.
- (R)-S-lactoylglutathione + H+ + NADH -> D-lactaldehyde + GSH + NAD+ in the cytosol. (R)-Lactaldehyde:NAD+ oxidoreductase (glutathione-formylating) (EC 1.1.1.1), encoded by ADH1B.
- D-lactaldehyde + GSH + NAD+ -> (R)-S-lactoylglutathione + H+ + NADH in the cytosol. (R)-Lactaldehyde:NAD+ oxidoreductase (glutathione-formylating) (reversible) (EC 1.1.1.1), encoded by ADH1B.
- (R)-S-lactoylglutathione + H+ + NADH -> D-lactaldehyde + GSH + NAD+ in the cytosol. (R)-Lactaldehyde:NAD+ oxidoreductase (glutathione-formylating) (EC 1.1.1.1), encoded by ADH5.
- D-lactaldehyde + GSH + NAD+ -> (R)-S-lactoylglutathione + H+ + NADH in the cytosol. (R)-Lactaldehyde:NAD+ oxidoreductase (glutathione-formylating) (reversible) (EC 1.1.1.1), encoded by ADH5.
- (R)-S-lactoylglutathione + H+ + NADH -> D-lactaldehyde + GSH + NAD+ in the cytosol. (R)-Lactaldehyde:NAD+ oxidoreductase (glutathione-formylating) (EC 1.1.1.1), encoded by ADH4.
- D-lactaldehyde + GSH + NAD+ -> (R)-S-lactoylglutathione + H+ + NADH in the cytosol. (R)-Lactaldehyde:NAD+ oxidoreductase (glutathione-formylating) (reversible) (EC 1.1.1.1), encoded by ADH4.
- (R)-S-lactoylglutathione + H+ + NADH -> D-lactaldehyde + GSH + NAD+ in the cytosol. (R)-Lactaldehyde:NAD+ oxidoreductase (glutathione-formylating) (EC 1.1.1.1), encoded by ADH1C.
- D-lactaldehyde + GSH + NAD+ -> (R)-S-lactoylglutathione + H+ + NADH in the cytosol. (R)-Lactaldehyde:NAD+ oxidoreductase (glutathione-formylating) (reversible) (EC 1.1.1.1), encoded by ADH1C.
- D-lactaldehyde + H2O + NAD+ -> D-lactate + 2 H+ + NADH in the cytosol. (R)-Lactaldehyde:NAD+ 2-oxidoreductase (EC 1.2.1.3), encoded by ALDH3A2.
- D-lactaldehyde + H2O + NAD+ -> D-lactate + 2 H+ + NADH in the cytosol. (R)-Lactaldehyde:NAD+ 2-oxidoreductase (EC 1.2.1.3), encoded by ALDH2.
- D-lactaldehyde + H2O + NAD+ -> D-lactate + 2 H+ + NADH in the cytosol. (R)-Lactaldehyde:NAD+ 2-oxidoreductase (EC 1.2.1.3), encoded by ALDH1B1.
- D-lactaldehyde + H2O + NAD+ -> D-lactate + 2 H+ + NADH in the cytosol. (R)-Lactaldehyde:NAD+ 2-oxidoreductase (EC 1.2.1.3), encoded by ALDH9A1.
- D-lactaldehyde + H2O + NAD+ -> D-lactate + 2 H+ + NADH in the cytosol. (R)-Lactaldehyde:NAD+ 2-oxidoreductase (EC 1.2.1.3), encoded by ALDH7A1.
- D-lactaldehyde + H+ + NADPH -> NADP+ + propane-1,2-diol in the cytosol. MAR08509_EXP_1 (EC 1.1.1.21, 1.1.1.2), encoded by AKR7A2.
- NAD+ + propane-1,2-diol -> D-lactaldehyde + H+ + NADH in the cytosol. MAR08507_EXP_1, encoded by ADHFE1.
- D-lactaldehyde + H+ + NADPH -> NADP+ + propane-1,2-diol in the cytosol. MAR08509_EXP_2 (EC 1.1.1.21, 1.1.1.2), encoded by AKR1B1.
- NAD+ + propane-1,2-diol -> D-lactaldehyde + H+ + NADH in the cytosol. MAR08507_EXP_2, encoded by ADH6.
- D-lactaldehyde + H+ + NADPH -> NADP+ + propane-1,2-diol in the cytosol. MAR08509_EXP_3 (EC 1.1.1.21, 1.1.1.2), encoded by AKR1A1.
- NAD+ + propane-1,2-diol -> D-lactaldehyde + H+ + NADH in the cytosol. MAR08507_EXP_3, encoded by PTGR3.
- NAD+ + propane-1,2-diol -> D-lactaldehyde + H+ + NADH in the cytosol. MAR08507_EXP_4, encoded by ADH1A.
- NAD+ + propane-1,2-diol -> D-lactaldehyde + H+ + NADH in the cytosol. MAR08507_EXP_5, encoded by ADH7.
- NAD+ + propane-1,2-diol -> D-lactaldehyde + H+ + NADH in the cytosol. MAR08507_EXP_6, encoded by ADH1B.
- NAD+ + propane-1,2-diol -> D-lactaldehyde + H+ + NADH in the cytosol. MAR08507_EXP_7, encoded by ADH5.
- NAD+ + propane-1,2-diol -> D-lactaldehyde + H+ + NADH in the cytosol. MAR08507_EXP_8, encoded by ADH4.
- NAD+ + propane-1,2-diol -> D-lactaldehyde + H+ + NADH in the cytosol. MAR08507_EXP_9, encoded by ADH1C.
- NAD+ + propane-1,2-diol -> H+ + lactaldehyde + NADH in the cytosol. MAR08508_EXP_1, encoded by ADHFE1.
- H+ + lactaldehyde + NADPH -> NADP+ + propane-1,2-diol in the cytosol. Propane-1,2-diol:NADP+ 1-oxidoreductase (EC 1.1.1.21), encoded by AKR1B1.
- NAD+ + propane-1,2-diol -> H+ + lactaldehyde + NADH in the cytosol. MAR08508_EXP_2, encoded by ADH6.
- H+ + lactaldehyde + NADPH -> NADP+ + propane-1,2-diol in the cytosol. Propane-1,2-diol:NADP+ 1-oxidoreductase (EC 1.1.1.21), encoded by AKR1B10.
- NAD+ + propane-1,2-diol -> H+ + lactaldehyde + NADH in the cytosol. MAR08508_EXP_3, encoded by PTGR3.
- H2O + lactaldehyde + NAD+ -> 2 H+ + L-lactate + NADH in the cytosol. MAR08503_EXP_1 (EC 1.2.1.4, 1.2.1.5), encoded by ALDH3B1.
- H2O + lactaldehyde + NAD+ -> 2 H+ + L-lactate + NADH in the cytosol. MAR08503_EXP_2 (EC 1.2.1.4, 1.2.1.5), encoded by ALDH3A2.
- H2O + lactaldehyde + NAD+ -> 2 H+ + L-lactate + NADH in the cytosol. MAR08503_EXP_3 (EC 1.2.1.4, 1.2.1.5), encoded by ALDH3A1.
- H2O + lactaldehyde + NAD+ -> 2 H+ + L-lactate + NADH in the cytosol. MAR08503_EXP_4 (EC 1.2.1.4, 1.2.1.5), encoded by ALDH3B2.
- H2O + lactaldehyde + NAD+ -> 2 H+ + L-lactate + NADH in the cytosol. MAR08503_EXP_5 (EC 1.2.1.4, 1.2.1.5), encoded by ALDH9A1.
- H2O + lactaldehyde + NAD+ -> 2 H+ + L-lactate + NADH in the cytosol. MAR08503_EXP_6 (EC 1.2.1.4, 1.2.1.5), encoded by ALDH7A1.
- H2O + lactaldehyde + NAD+ -> 2 H+ + L-lactate + NADH in the cytosol. MAR08503_EXP_7 (EC 1.2.1.4, 1.2.1.5), encoded by ALDH1A3.
- NAD+ + propane-1,2-diol -> H+ + lactaldehyde + NADH in the cytosol. MAR08508_EXP_4, encoded by ADH1A.
- NAD+ + propane-1,2-diol -> H+ + lactaldehyde + NADH in the cytosol. MAR08508_EXP_5, encoded by ADH7.
- NAD+ + propane-1,2-diol -> H+ + lactaldehyde + NADH in the cytosol. MAR08508_EXP_6, encoded by ADH1B.
- NAD+ + propane-1,2-diol -> H+ + lactaldehyde + NADH in the cytosol. MAR08508_EXP_7, encoded by ADH5.
- NAD+ + propane-1,2-diol -> H+ + lactaldehyde + NADH in the cytosol. MAR08508_EXP_8, encoded by ADH4.
- NAD+ + propane-1,2-diol -> H+ + lactaldehyde + NADH in the cytosol. MAR08508_EXP_9, encoded by ADH1C.
- (1S,2R)-naphthalene 1,2-oxide + GSH -> (1S)-hydroxy-(2S)-glutathionyl-1,2-dihydronaphthalene + H+ in the cytosol. (1S)-hydroxy-(2S)-glutathionyl-1,2-dihydronaphthalene glutathione-lyase (epoxide-forming) (EC 2.5.1.18), encoded by GSTO1.
- aflatoxin B1-exo-8,9-epoxide + GSH + H+ -> aflatoxin B1-exo-8,9-epoxide-GSH in the cytosol. glutathione-S-transferase (EC 2.5.1.18), encoded by MGST1.
- aflatoxin B1-exo-8,9-epoxide + GSH + H+ -> aflatoxin B1-exo-8,9-epoxide-GSH in the cytosol. glutathione-S-transferase (EC 2.5.1.18), encoded by GSTM4.
- aflatoxin B1-exo-8,9-epoxide + GSH + H+ -> aflatoxin B1-exo-8,9-epoxide-GSH in the cytosol. glutathione-S-transferase (EC 2.5.1.18), encoded by GSTA4.
- aflatoxin B1-exo-8,9-epoxide + GSH + H+ -> aflatoxin B1-exo-8,9-epoxide-GSH in the cytosol. glutathione-S-transferase (EC 2.5.1.18), encoded by GSTA3.
- aflatoxin B1-exo-8,9-epoxide + GSH + H+ -> aflatoxin B1-exo-8,9-epoxide-GSH in the cytosol. glutathione-S-transferase (EC 2.5.1.18), encoded by GSTA5.
- aflatoxin B1-exo-8,9-epoxide + GSH + H+ -> aflatoxin B1-exo-8,9-epoxide-GSH in the cytosol. glutathione-S-transferase (EC 2.5.1.18), encoded by GSTK1.
- aflatoxin B1-exo-8,9-epoxide + GSH + H+ -> aflatoxin B1-exo-8,9-epoxide-GSH in the cytosol. glutathione-S-transferase (EC 2.5.1.18), encoded by GSTM2.
- aflatoxin B1-exo-8,9-epoxide + GSH + H+ -> aflatoxin B1-exo-8,9-epoxide-GSH in the cytosol. glutathione-S-transferase (EC 2.5.1.18), encoded by GSTA1.
- aflatoxin B1-exo-8,9-epoxide + GSH + H+ -> aflatoxin B1-exo-8,9-epoxide-GSH in the cytosol. glutathione-S-transferase (EC 2.5.1.18), encoded by GSTA2.
- aflatoxin B1-exo-8,9-epoxide + GSH + H+ -> aflatoxin B1-exo-8,9-epoxide-GSH in the cytosol. glutathione-S-transferase (EC 2.5.1.18), encoded by GSTO2.
- aflatoxin B1-exo-8,9-epoxide + GSH + H+ -> aflatoxin B1-exo-8,9-epoxide-GSH in the cytosol. glutathione-S-transferase (EC 2.5.1.18), encoded by GSTP1.
- aflatoxin B1-exo-8,9-epoxide + GSH + H+ -> aflatoxin B1-exo-8,9-epoxide-GSH in the cytosol. glutathione-S-transferase (EC 2.5.1.18), encoded by MGST2.
- aflatoxin B1-exo-8,9-epoxide + GSH + H+ -> aflatoxin B1-exo-8,9-epoxide-GSH in the cytosol. glutathione-S-transferase (EC 2.5.1.18), encoded by GSTM1.
- aflatoxin B1-exo-8,9-epoxide + GSH + H+ -> aflatoxin B1-exo-8,9-epoxide-GSH in the cytosol. glutathione-S-transferase (EC 2.5.1.18), encoded by GSTM5.
- aflatoxin B1-exo-8,9-epoxide + GSH + H+ -> aflatoxin B1-exo-8,9-epoxide-GSH in the cytosol. glutathione-S-transferase (EC 2.5.1.18), encoded by GSTM3.
- aflatoxin B1-exo-8,9-epoxide + GSH + H+ -> aflatoxin B1-exo-8,9-epoxide-GSH in the cytosol. glutathione-S-transferase (EC 2.5.1.18), encoded by MGST3.
- aflatoxin B1-exo-8,9-epoxide + GSH + H+ -> aflatoxin B1-exo-8,9-epoxide-GSH in the cytosol. glutathione-S-transferase (EC 2.5.1.18), encoded by GSTO1.
- GSH + trichloroethene -> hydrochloride + S-(1,2-dichlorovinyl)glutathione in the cytosol. trichloroethene:glutathione S-(1,2-dichlorovinyl)transferase (EC 2.5.1.18), encoded by MGST1.
- GSH + trichloroethene -> hydrochloride + S-(1,2-dichlorovinyl)glutathione in the cytosol. trichloroethene:glutathione S-(1,2-dichlorovinyl)transferase (EC 2.5.1.18), encoded by GSTM4.
- GSH + trichloroethene -> hydrochloride + S-(1,2-dichlorovinyl)glutathione in the cytosol. trichloroethene:glutathione S-(1,2-dichlorovinyl)transferase (EC 2.5.1.18), encoded by GSTA4.
- GSH + trichloroethene -> hydrochloride + S-(1,2-dichlorovinyl)glutathione in the cytosol. trichloroethene:glutathione S-(1,2-dichlorovinyl)transferase (EC 2.5.1.18), encoded by GSTA3.
- GSH + trichloroethene -> hydrochloride + S-(1,2-dichlorovinyl)glutathione in the cytosol. trichloroethene:glutathione S-(1,2-dichlorovinyl)transferase (EC 2.5.1.18), encoded by GSTA5.
- GSH + trichloroethene -> hydrochloride + S-(1,2-dichlorovinyl)glutathione in the cytosol. trichloroethene:glutathione S-(1,2-dichlorovinyl)transferase (EC 2.5.1.18), encoded by GSTK1.
- GSH + trichloroethene -> hydrochloride + S-(1,2-dichlorovinyl)glutathione in the cytosol. trichloroethene:glutathione S-(1,2-dichlorovinyl)transferase (EC 2.5.1.18), encoded by GSTM2.
- GSH + trichloroethene -> hydrochloride + S-(1,2-dichlorovinyl)glutathione in the cytosol. trichloroethene:glutathione S-(1,2-dichlorovinyl)transferase (EC 2.5.1.18), encoded by GSTA1.
- GSH + trichloroethene -> hydrochloride + S-(1,2-dichlorovinyl)glutathione in the cytosol. trichloroethene:glutathione S-(1,2-dichlorovinyl)transferase (EC 2.5.1.18), encoded by GSTA2.
- GSH + trichloroethene -> hydrochloride + S-(1,2-dichlorovinyl)glutathione in the cytosol. trichloroethene:glutathione S-(1,2-dichlorovinyl)transferase (EC 2.5.1.18), encoded by GSTO2.
- GSH + trichloroethene -> hydrochloride + S-(1,2-dichlorovinyl)glutathione in the cytosol. trichloroethene:glutathione S-(1,2-dichlorovinyl)transferase (EC 2.5.1.18), encoded by GSTP1.
- GSH + trichloroethene -> hydrochloride + S-(1,2-dichlorovinyl)glutathione in the cytosol. trichloroethene:glutathione S-(1,2-dichlorovinyl)transferase (EC 2.5.1.18), encoded by MGST2.
- GSH + trichloroethene -> hydrochloride + S-(1,2-dichlorovinyl)glutathione in the cytosol. trichloroethene:glutathione S-(1,2-dichlorovinyl)transferase (EC 2.5.1.18), encoded by GSTM1.
- GSH + trichloroethene -> hydrochloride + S-(1,2-dichlorovinyl)glutathione in the cytosol. trichloroethene:glutathione S-(1,2-dichlorovinyl)transferase (EC 2.5.1.18), encoded by GSTM5.
- GSH + trichloroethene -> hydrochloride + S-(1,2-dichlorovinyl)glutathione in the cytosol. trichloroethene:glutathione S-(1,2-dichlorovinyl)transferase (EC 2.5.1.18), encoded by GSTM3.
- GSH + trichloroethene -> hydrochloride + S-(1,2-dichlorovinyl)glutathione in the cytosol. trichloroethene:glutathione S-(1,2-dichlorovinyl)transferase (EC 2.5.1.18), encoded by MGST3.